Aminobenzoate degradation in Pseudomonas aeruginosa
Subsystem of Pseudomonas_aeruginosa_F5677_SEED_model (liaochen1988/Source_code_for_Pseudomonas_Metabolomics_Paper), a genome-scale metabolic model of Pseudomonas aeruginosa. It holds 7 reactions and 8 genes.
The model file names no subsystems; reactions are grouped by the subsystem or pathway that their identifiers have in BiGG, VMH, KEGG or MetaCyc, so a group may be only a fragment of its pathway.

1. 4 aminobenzoate NADH oxygen oxidoreductase 1 hydroxylating decarboxylating (rxn01863_c0), EC 1.14.13.27
   NADH + O2 + 2 H+ + ABEE <-> H2O + NAD + CO2 + p-Aminophenol  (cytosol_0)
   Genes: fig|287.6612.peg.907

2. 4 aminobenzoate NADPH oxygen oxidoreductase 1 hydroxylating decarboxylating (rxn01864_c0), EC 1.14.13.27
   NADPH + O2 + 2 H+ + ABEE <-> H2O + NADP + CO2 + p-Aminophenol  (cytosol_0)
   Genes: fig|287.6612.peg.907

3. Acylamide aminohydrolase (rxn03869_c0), EC 3.5.1.4
   H2O + Benzamide -> NH3 + Benzoate  (cytosol_0)
   Genes: fig|287.6612.peg.1301 or fig|287.6612.peg.1793 or fig|287.6612.peg.1506

4. rxn03721 (rxn03721_c0), EC 3.1.8.1
   H2O + DNTP <-> H+ + PNP + DETP  (cytosol_0)
   Genes: fig|287.6612.peg.3976

5. rxn03837 (rxn03837_c0), EC 3.1.8.1
   H2O + Paraoxon <-> H+ + PNP + Diethylphosphoric acid  (cytosol_0)
   Genes: fig|287.6612.peg.3976

6. 4-Nitrophenyl phosphate phosphohydrolase (rxn02166_c0), EC 3.1.3.1, 3.1.3.2, 3.1.3.41
   H2O + 4-Nitrophenyl phosphate -> Phosphate + PNP  (cytosol_0)
   Genes: fig|287.6612.peg.1870

7. 4 hydroxybenzoate carboxy lyase phenol forming (rxn00921_c0), EC 4.1.1.61
   H+ + 4-Hydroxybenzoate <-> CO2 + Phenol  (cytosol_0)
   Genes: fig|287.6612.peg.5655 or fig|287.6612.peg.5654